C2M11 (sirno/niche_expansion_data): Glutamate metabolism
Organism: an organism or community that the file does not name
7 reactions and 10 genes.
The model file names no subsystems; reactions are grouped by the subsystem or pathway that their identifiers have in BiGG, VMH, KEGG or MetaCyc, so a group may be only a fragment of its pathway.

reaction | equation | compartment | EC | gene rule | PMID
GLUNpp: Glutaminase | L-Glutamine + H2O → L-Glutamate + Ammonium | periplasm | 6.3.5.5 | SEED_fig_6666666_304725_peg_1277 | -
GLNS: Glutamine synthetase | ATP + L-Glutamate + Ammonium → ADP + L-Glutamine + H+ + Phosphate | cytosol | 6.3.1.2 | SEED_fig_6666666_304725_peg_2548 | -
GLUN: Glutaminase | L-Glutamine + H2O → L-Glutamate + Ammonium | cytosol | 6.3.5.5 | SEED_fig_6666666_304725_peg_2039 | -
GLUDxi: Glutamate dehydrogenase  NAD | L-Glutamate + H2O + NAD+ → 2-Oxoglutarate + H+ + NADH + Ammonium | cytosol | 1.4.1.4 | SEED_fig_6666666_304725_peg_1821 | -
GLUDy: Glutamate dehydrogenase (NADP) | L-Glutamate + H2O + NADP+ ⇌ 2-Oxoglutarate + H+ + NADPH + Ammonium | cytosol | 1.4.1.4 | SEED_fig_6666666_304725_peg_1190 | -
GLUSx: Glutamate synthase  NADH2 | 2-Oxoglutarate + L-Glutamine + H+ + NADH → 2 L-Glutamate + NAD+ | cytosol | 1.4.1.14 | SEED_fig_6666666_304725_peg_1862 or SEED_fig_6666666_304725_peg_615 | -
GLUSy: Glutamate synthase (NADPH) | 2-Oxoglutarate + L-Glutamine + H+ + NADPH → 2 L-Glutamate + NADP+ | cytosol | 1.4.1.13 | SEED_fig_6666666_304725_peg_614 or SEED_fig_6666666_304725_peg_617 or (SEED_fig_6666666_304725_peg_616 and SEED_fig_6666666_304725_peg_617) | -